One subsystem of Path2Models BMID000000142622, a genome-scale metabolic model of Mycobacterium tuberculosis RGTB423: 7 reactions and 7 genes.
The model assigns no subsystems; reactions are grouped by the KEGG pathway of their KEGG reaction, so a group may be only a fragment of its pathway. Arrows are two-way because the pipeline did not curate directions.

reaction | equation | compartment | EC | gene rule | PMID
ATP:adenylylsulfate 3'-phosphotransferase | H(+) + 3'-phosphoadenosine-5'-phosphosulfate + ADP ⇌ adenosine 5'-phosphosulfate + ATP | intracellular | 2.7.1.25 | MRGA423_08035 or MRGA423_13245 | -
ATP:sulfate adenylyltransferase | H(+) + ATP + sulfate ⇌ diphosphate(3-) + adenosine 5'-phosphosulfate | intracellular | 2.7.7.4 | MRGA423_08030 or MRGA423_08035 | -
3'-Phospho-5'-adenylyl sulfate 3'-phosphohydrolase | H2O + 3'-phosphoadenosine-5'-phosphosulfate ⇌ adenosine 5'-phosphosulfate + phosphate | intracellular | 3.1.3.7 | MRGA423_13245 or MRGA423_08035 | -
ADP:sulfate adenylyltransferase | H(+) + sulfate + ADP ⇌ adenosine 5'-phosphosulfate + phosphate | intracellular | 2.7.7.5 | MRGA423_08030 or MRGA423_08035 | -
Adenylylsulfate sulfohydrolase | H2O + adenosine 5'-phosphosulfate ⇌ 2 H(+) + AMP + sulfate | intracellular | 3.6.2.1 | MRGA423_08030 or MRGA423_08035 | -
O3-acetyl-L-serine:hydrogen-sulfide 2-amino-2-carboxyethyltransferase | acetate + L-cysteine zwitterion ⇌ O-acetyl-L-serine zwitterion + hydrogen sulfide | intracellular | 2.5.1.47, 2.5.1.49, 2.5.1.65, 4.2.99.8 | MRGA423_05325 or MRGA423_14525 or MRGA423_23230 | -
Taurine, 2-oxoglutarate:O2 oxidoreductase (sulfite-forming) | CO(2) + ammonioacetaldehyde + succinate(2-) + HSO(3)(-) ⇌ 2-oxoglutarate + taurine + dioxygen | intracellular | 1.14.11.17 | MRGA423_21455 | -

Genes: MRGA423_08030, MRGA423_08035, MRGA423_13245, MRGA423_05325, MRGA423_14525, MRGA423_23230, MRGA423_21455

Subsystem: Sulfur metabolism